Pyruvate metabolism in Clostridium sp. CAG:43
Subsystem of 1262805.0 (lanl/friendlyNets), a genome-scale metabolic model of Clostridium sp. CAG:43. It holds 7 reactions and 11 genes.
The model file names no subsystems; reactions are grouped by the subsystem or pathway that their identifiers have in BiGG, VMH, KEGG or MetaCyc, so a group may be only a fragment of its pathway.

1. oxaloacetate carboxy-lyase (pyruvate-forming) (rxn00162_c0), EC 1.1.1.38, 1.1.1.40, 4.1.1.112
   Oxaloacetate + H+ -> CO2 + Pyruvate  (cytosol)
   Genes: CDD60077.1 or CDD54992.1 or CDD57729.1

2. (S)-Lactate:ferricytochrome-c 2-oxidoreductase (rxn00145_c0), EC 1.1.2.3
   2 Cytochrome c3+ + L-Lactate <-> 2 Cytochrome c2+ + Pyruvate + 2 H+  (cytosol)
   Genes: CDD56895.1

3. ATP:pyruvate,phosphate phosphotransferase (rxn00151_c0), EC 2.7.9.1
   ATP + Phosphate + Pyruvate -> PPi + AMP + Phosphoenolpyruvate + 2 H+  (cytosol)
   Genes: CDD56193.1

4. Acetyl phosphate phosphohydrolase (rxn00227_c0), EC 3.6.1.7
   H2O + Acetylphosphate -> Phosphate + Acetate + H+  (cytosol)
   Genes: CDD58396.1

5. (S)-Malate:NADP+ oxidoreductase(oxaloacetate-decarboxylating) (rxn00161_c0), EC 1.1.1.40
   NADP + L-Malate -> NADPH + CO2 + Pyruvate  (cytosol)
   Genes: CDD54692.1

6. Acetyl-CoA:formate C-acetyltransferase (rxn00157_c0), EC 2.3.1.54
   Acetyl-CoA + Formate -> CoA + Pyruvate  (cytosol)
   Genes: CDD58270.1 or CDD55218.1 or CDD56651.1

7. (R)-S-Lactoylglutathione methylglyoxal-lyase (isomerizing) (rxn01834_c0), EC 4.4.1.5
   (R)-S-Lactoylglutathione <-> GSH + 2-Oxopropanal  (cytosol)
   Genes: CDD59228.1